beta-Lactam resistance - Corynebacterium glutamicum R
KEGG pathway cgt01501
Organism: Corynebacterium glutamicum R (Prokaryotes > Bacteria > Actinomycetota > Corynebacterium)
Derived from the reference map by orthology, which does not show that the pathway is active here.
Class: Human Diseases > Drug resistance: antimicrobial

Interactions and regulation (reference wiring, genes placed by orthology):
  Key: -> activation, -| inhibition, => induced expression, =| repressed expression, --- binding, -+- dissociation, ..> indirect effect, -/- lost interaction, ... state change.
  beta-Lactam antibiotics -| cgR_2046 [ftsI]
  beta-Lactam antibiotics -> cgR_1819 [oppA] group (cgR_1819 [oppA], cgR_2259 [oppA], cgR_1820 [oppB], cgR_1821 [oppC], cgR_1822 [oppF]) (indirect effect)
  cgR_1819 [oppA] group -> cgR_2740 [nagZ] (indirect effect)

Genes:
  cgR_2740: hypothetical protein [K01207; EC 3.2.1.52]
  cgR_1819: hypothetical protein [K15580]
  cgR_2259: hypothetical protein [K15580]
  cgR_1820: hypothetical protein [K15581]
  cgR_1821: hypothetical protein [K15582]
  cgR_1822: hypothetical protein [K10823, K15583]
  cgR_2046: hypothetical protein [K03587; EC 3.4.16.4]
